m9-EX_glc__D_e10.0-EX_gly_e3.33Context_Model (extrevaro/e-merlin): Glycolysis / Gluconeogenesis
Organism: Escherichia coli str. K-12 substr. MG1655
20 reactions and 31 genes.
The model file names no subsystems; reactions are grouped by the subsystem or pathway that their identifiers have in BiGG, VMH, KEGG or MetaCyc, so a group may be only a fragment of its pathway.

1. Enolase, EC 4.2.1.11
   D-Glycerate 2-phosphate ⇌ H2O + Phosphoenolpyruvate  (cytosol)
   Genes: eno

2. Pyruvate kinase, EC 2.7.1.40
   ADP C10H12N5O10P2 + H+ + Phosphoenolpyruvate → ATP C10H12N5O13P3 + Pyruvate  (cytosol)
   Genes: pykF or pykA

3. Pyruvate dehydrogenase, EC 1.2.1, 1.2.1.51, 1.2.4.1
   Coenzyme A + Nicotinamide adenine dinucleotide + Pyruvate → Acetyl-CoA + CO2 + Nicotinamide adenine dinucleotide - reduced  (cytosol)
   Genes: aceE and aceF and lpd

4. Phosphoenolpyruvate synthase, EC 2.7.9.2
   ATP C10H12N5O13P3 + H2O + Pyruvate → AMP C10H12N5O7P + 2 H+ + Phosphoenolpyruvate + Phosphate  (cytosol)
   Genes: ppsA

5. Hexokinase (D-glucose:ATP), EC 2.7.1.1, 2.7.1.2
   ATP C10H12N5O13P3 + D-Glucose → ADP C10H12N5O10P2 + D-Glucose 6-phosphate + H+  (cytosol)
   Genes: glk

6. Glucose-6-phosphate isomerase, EC 5.3.1.9
   D-Glucose 6-phosphate ⇌ D-Fructose 6-phosphate  (cytosol)
   Genes: pgi

7. Fructose 6-phosphate aldolase, EC 4.1.2
   D-Fructose 6-phosphate ⇌ Dihydroxyacetone + Glyceraldehyde 3-phosphate  (cytosol)
   Genes: fsaA or fsaB

8. Fructose-bisphosphate aldolase, EC 4.1.2.13
   D-Fructose 1,6-bisphosphate ⇌ Dihydroxyacetone phosphate + Glyceraldehyde 3-phosphate  (cytosol)
   Genes: ydjI or fbaB or fbaA

9. Triose-phosphate isomerase, EC 5.3.1.1
   Dihydroxyacetone phosphate ⇌ Glyceraldehyde 3-phosphate  (cytosol)
   Genes: tpiA

10. Glyceraldehyde-3-phosphate dehydrogenase, EC 1.2.1.12, 1.2.1.59
   Glyceraldehyde 3-phosphate + Nicotinamide adenine dinucleotide + Phosphate ⇌ 3-Phospho-D-glyceroyl phosphate + H+ + Nicotinamide adenine dinucleotide - reduced  (cytosol)
   Genes: gapA

11. Phosphoglycerate kinase, EC 2.7.2.3
   3-Phospho-D-glycerate + ATP C10H12N5O13P3 ⇌ 3-Phospho-D-glyceroyl phosphate + ADP C10H12N5O10P2  (cytosol)
   Genes: pgk

12. Phosphofructokinase, EC 2.7.1.11
   ATP C10H12N5O13P3 + D-Fructose 6-phosphate → ADP C10H12N5O10P2 + D-Fructose 1,6-bisphosphate + H+  (cytosol)
   Genes: pfkB or pfkA

13. Fructose-bisphosphatase, EC 3.1.3.11
   D-Fructose 1,6-bisphosphate + H2O → D-Fructose 6-phosphate + Phosphate  (cytosol)
   Genes: yggF or glpX or fbp

14. Phosphoglycerate mutase, EC 5.4.2.1, 5.4.2.11, 5.4.2.12
   D-Glycerate 2-phosphate ⇌ 3-Phospho-D-glycerate  (cytosol)
   Genes: gpmA or gpmM or ytjC

15. 1,4-alpha-glucan branching enzyme (glycogen -> bglycogen), EC 2.4.1.18
   Glycogen C6H10O5 → Branching glycogen  (cytosol)
   Genes: glgB

16. Glycogen phosphorylase, EC 2.4.1.1
   Branching glycogen + Phosphate → D-Glucose 1-phosphate  (cytosol)
   Genes: malP or glgP

17. Glucose-1-phosphate adenylyltransferase, EC 2.7.7.27
   ATP C10H12N5O13P3 + D-Glucose 1-phosphate + H+ → ADPglucose C16H23N5O15P2 + Diphosphate  (cytosol)
   Genes: glgC

18. Glycogen synthase (ADPGlc), EC 2.4.1.21
   ADPglucose C16H23N5O15P2 → ADP C10H12N5O10P2 + Glycogen C6H10O5 + H+  (cytosol)
   Genes: glgA

19. Glycogen phosphorylase
   Glycogen C6H10O5 + Phosphate → D-Glucose 1-phosphate  (cytosol)
   Genes: malP or glgP

20. Glycogen debranching enzyme (bglycogen -> glycogen), EC 2.4.1.18
   Branching glycogen → Glycogen C6H10O5  (cytosol)
   Genes: glgX

Genes: eno, fsaA, fsaB, ydjI, fbaB, fbaA, yggF, glpX, fbp, glgB, malP, glgP, glgA, glgX, glgC, gapA, glk, aceE, aceF, lpd, pgi, pgk, gpmA, gpmM, ytjC, pfkB, pfkA, ppsA, pykF, pykA, tpiA